1321820.5 (emmamglass/ProbioticsAndWomensHealth): Glycerophospholipid metabolism
Organism: Gemella bergeri ATCC 700627
11 reactions and 9 genes.
The model file names no subsystems; reactions are grouped by the subsystem or pathway that their identifiers have in BiGG, VMH, KEGG or MetaCyc, so a group may be only a fragment of its pathway.
Gene identifiers with a prefix, such as lbi:LEPBI_I2554, appear to be sequence matches in KEGG and can belong to other species.

reaction | equation | compartment | EC | gene rule | PMID
rxn06090_c: Phsophatidyl-L-serine carboxy-lyase | ps_BS + H+ <-> Phosphatidylethanolamine + CO2 | cytosol | 4.1.1.65 | lbi:LEPBI_I2554 or got:AXE85_07200 | -
rxn06086_c: Phosphatidylethanolamine phosphatidohydrolase | H2O + Phosphatidylethanolamine <-> H+ + Aminoethanol + 1,2-diacyl-sn-glycerol 3-phosphate | cytosol | 3.1.4.4 | dms:E8L03_04965 | -
rxn06043_c: CTP:phosphatidate cytidyltransferase | CTP + 1,2-diacyl-sn-glycerol 3-phosphate <-> PPi + CDP-diacylglycerol | cytosol | 2.7.7.41 | got:AXE85_07340 | -
rxn06045_c: CDPdiacylglycerol:sn-glycerol-3-phosphate 3-phosphatidyltransferase | Glycerol-3-phosphate + CDP-diacylglycerol <-> Phosphatidylglycerophosphate + CMP + H+ | cytosol | 2.7.8.5 | geq:CG018_06725 | -
rxn05963_c: Phosphatidylcholine phosphatidohydrolase | Lecithin + H2O <-> H+ + Choline + 1,2-diacyl-sn-glycerol 3-phosphate | cytosol | 3.1.4.4 | dms:E8L03_04965 | -
rxn00754_c: Acetylcholine aectylhydrolase | Acetylcholine + H2O <-> Choline + Acetate + H+ | cytosol | 3.1.1.7, 3.1.1.8 | lwa:SAMEA4504053_2929 | -
rxn07267_c: cardiolipin synthase | 2 Phosphatidylglycerol <-> Cardiolipin + Glycerol | cytosol | 2.7.8.- | got:AXE85_02465 | -
rxn31777_c: Cholinephosphate Cytidylyltransferase | Phosphocholine + CTP <-> CDPcholine + PPi | cytosol | 2.7.7.15 | msi:Msm_1514 | -
rxn37873_c: 1.1.1.8-RXN | NAD + Glycerol-3-phosphate <-> NADH + H+ + Glycerone-phosphate | cytosol | 1.1.1.8, 1.1.1.94 | got:AXE85_03950 | -
rxn31786_c: Glycerol-3-Phosphate Dehydrogenase (Nad(P)+)-(Nadp) | NADP + Glycerol-3-phosphate <-> NADPH + H+ + Glycerone-phosphate | cytosol | 1.1.1.94 | got:AXE85_03950 | -
rxn00621_c: CTP:sn-glycerol-3-phosphate cytidylyltransferase | CTP + Glycerol-3-phosphate <-> CDPglycerol + PPi | cytosol | 2.7.7.39 | - | -